One subsystem of Generated by homology with MetaCyc database (JunGeng/Microbiota-D3), a genome-scale metabolic model of Limosilactobacillus vaginalis DSM 5837 = ATCC 49540: 4 reactions and 4 genes.

1. UTP-glucose-1-phosphate uridylyltransferase;UTP--glucose-1-phosphate uridylyltransferase;UDP-glucose pyrophosphorylase;UTPmdashglucose-1-phosphate uridylyltransferase;UTP:glucose-1-phosphate uridylyltransferase;UDP-galactose/glucose pyrophosphorylase;UDP-D-glucose pyrophosphorylase, EC 2.7.7.64, 2.7.7.9
   alpha-D-glucopyranose 1-phosphate + H+ + UTP ⇌ UDP-alpha-D-glucose + diphosphate  (system)
   Genes: galU [WP_003717587.1]
   Evidence: PMID 16829585

2. UDP-glucose 4-epimerase;UDP-galactose 4-epimerase;UDP-D-glucose/UDP-D-galactose 4-epimerase;UDP-glucose-4-epimerase, EC 5.1.3.2
   UDP-alpha-D-glucose ⇌ UDP-alpha-D-galactose  (system)
   Genes: WP_003717560.1

3. raffinose alpha-galactosidase;raffinose galactohydrolase
   raffinose + H2O → alpha-D-galactopyranose + sucrose  (system)
   Genes: WP_003717799.1
   Evidence: PMID 16662141

4. galactokinase, EC 2.7.1.6
   alpha-D-galactopyranose + ATP ⇌ ADP + alpha-D-galactose 1-phosphate + H+  (system)
   Genes: WP_003716431.1

Subsystem: stachyose degradation